# Metabolic pathways - Sulfitobacter dubius (part 1 of 6)
KEGG pathway sdub01100
Organism: Sulfitobacter dubius (Prokaryotes > Bacteria > Alphaproteobacteria > Sulfitobacter)
The steps and any description are KEGG's general ones. This genome's genes are matched to them by orthology.
Only part of this genome's gene assignments is listed here.
Class: Pathway map

[Fatty acid biosynthesis, elongation (module M00083, complete in this genome)]
1) Acetyl-[acyl-carrier protein] + Malonyl-[acyl-carrier protein] <=> Acetoacetyl-[acp]. Acetyl-[acyl-carrier protein] + Malonyl-[acyl-carrier protein] <=> Acetoacetyl-[acp] + CO2 + Acyl-carrier protein (R04355, EC 2.3.1.179, 2.3.1.41). Catalysed by 3-oxoacyl-[acyl-carrier-protein] synthase I: fabB (R1T39_15445); 3-oxoacyl-[acyl-carrier-protein] synthase II: fabF (R1T39_01720).
2) Acetoacetyl-[acp] <=> (3R)-3-Hydroxybutanoyl-[acyl-carrier protein]. (3R)-3-Hydroxybutanoyl-[acyl-carrier protein] + NADP+ <=> Acetoacetyl-[acp] + NADPH + H+ (R04533, EC 1.1.1.100). Catalysed by 3-oxoacyl-[acyl-carrier protein] reductase: fabG (R1T39_01705), R1T39_04520, R1T39_05245, R1T39_16485.
3) (3R)-3-Hydroxybutanoyl-[acyl-carrier protein] <=> But-2-enoyl-[acyl-carrier protein]. (3R)-3-Hydroxybutanoyl-[acyl-carrier protein] <=> But-2-enoyl-[acyl-carrier protein] + H2O (R04428, EC 4.2.1.59). Catalysed by 3-hydroxyacyl-[acyl-carrier protein] dehydratase / trans-2-decenoyl-[acyl-carrier protein] isomerase: fabA (R1T39_15460); 3-hydroxyacyl-[acyl-carrier-protein] dehydratase: fabZ (R1T39_04145).
4) But-2-enoyl-[acyl-carrier protein] <=> Butyryl-[acp]. Butyryl-[acp] + NAD+ <=> But-2-enoyl-[acyl-carrier protein] + NADH + H+ (R04429, EC 1.3.1.9). Catalysed by enoyl-[acyl-carrier protein] reductase I: fabI (R1T39_02300), R1T39_15440, fabI (R1T39_18390). Alternatively: Butyryl-[acp] + NADP+ <=> But-2-enoyl-[acyl-carrier protein] + NADPH + H+ (R04430, EC 1.3.1.10). Catalysed by enoyl-[acyl-carrier protein] reductase I: fabI, R1T39_15440.
5) Butyryl-[acp] + Malonyl-[acyl-carrier protein] <=> 3-Oxohexanoyl-[acp]. Butyryl-[acp] + Malonyl-[acyl-carrier protein] <=> 3-Oxohexanoyl-[acp] + CO2 + Acyl-carrier protein (R04952, EC 2.3.1.179, 2.3.1.41). Catalysed by 3-oxoacyl-[acyl-carrier-protein] synthase I: fabB; 3-oxoacyl-[acyl-carrier-protein] synthase II: fabF.
6) 3-Oxohexanoyl-[acp] <=> (3R)-3-Hydroxyhexanoyl-[acyl-carrier protein]. (3R)-3-Hydroxyhexanoyl-[acyl-carrier protein] + NADP+ <=> 3-Oxohexanoyl-[acp] + NADPH + H+ (R04953, EC 1.1.1.100). Catalysed by 3-oxoacyl-[acyl-carrier protein] reductase: fabG, R1T39_04520, R1T39_05245, R1T39_16485.
7) (3R)-3-Hydroxyhexanoyl-[acyl-carrier protein] <=> trans-Hex-2-enoyl-[acp]. (3R)-3-Hydroxyhexanoyl-[acyl-carrier protein] <=> trans-Hex-2-enoyl-[acp] + H2O (R04954, EC 4.2.1.59). Catalysed by 3-hydroxyacyl-[acyl-carrier protein] dehydratase / trans-2-decenoyl-[acyl-carrier protein] isomerase: fabA; 3-hydroxyacyl-[acyl-carrier-protein] dehydratase: fabZ.
8) trans-Hex-2-enoyl-[acp] <=> Hexanoyl-[acp]. Hexanoyl-[acp] + NAD+ <=> trans-Hex-2-enoyl-[acp] + NADH + H+ (R04955, EC 1.3.1.9). Catalysed by enoyl-[acyl-carrier protein] reductase I: fabI, R1T39_15440. Alternatively: Hexanoyl-[acp] + NADP+ <=> trans-Hex-2-enoyl-[acp] + NADPH + H+ (R04956, EC 1.3.1.10). Catalysed by enoyl-[acyl-carrier protein] reductase I: fabI, R1T39_15440.
9) Hexanoyl-[acp] + Malonyl-[acyl-carrier protein] <=> 3-Oxooctanoyl-[acp]. Hexanoyl-[acp] + Malonyl-[acyl-carrier protein] <=> 3-Oxooctanoyl-[acp] + CO2 + Acyl-carrier protein (R04957, EC 2.3.1.179, 2.3.1.41). Catalysed by 3-oxoacyl-[acyl-carrier-protein] synthase I: fabB; 3-oxoacyl-[acyl-carrier-protein] synthase II: fabF.
10) 3-Oxooctanoyl-[acp] <=> (3R)-3-Hydroxyoctanoyl-[acyl-carrier protein]. (3R)-3-Hydroxyoctanoyl-[acyl-carrier protein] + NADP+ <=> 3-Oxooctanoyl-[acp] + NADPH + H+ (R04536, EC 1.1.1.100). Catalysed by 3-oxoacyl-[acyl-carrier protein] reductase: fabG, R1T39_04520, R1T39_05245, R1T39_16485.
11) (3R)-3-Hydroxyoctanoyl-[acyl-carrier protein] <=> trans-Oct-2-enoyl-[acp]. (3R)-3-Hydroxyoctanoyl-[acyl-carrier protein] <=> trans-Oct-2-enoyl-[acp] + H2O (R04537, EC 4.2.1.59). Catalysed by 3-hydroxyacyl-[acyl-carrier protein] dehydratase / trans-2-decenoyl-[acyl-carrier protein] isomerase: fabA; 3-hydroxyacyl-[acyl-carrier-protein] dehydratase: fabZ.
12) trans-Oct-2-enoyl-[acp] <=> Octanoyl-[acp]. Octanoyl-[acp] + NAD+ <=> trans-Oct-2-enoyl-[acp] + NADH + H+ (R04958, EC 1.3.1.9). Catalysed by enoyl-[acyl-carrier protein] reductase I: fabI, R1T39_15440. Alternatively: Octanoyl-[acp] + NADP+ <=> trans-Oct-2-enoyl-[acp] + NADPH + H+ (R04959, EC 1.3.1.10). Catalysed by enoyl-[acyl-carrier protein] reductase I: fabI, R1T39_15440.
13) Octanoyl-[acp] + Malonyl-[acyl-carrier protein] <=> 3-Oxodecanoyl-[acp]. Octanoyl-[acp] + Malonyl-[acyl-carrier protein] <=> 3-Oxodecanoyl-[acp] + CO2 + Acyl-carrier protein (R04960, EC 2.3.1.179, 2.3.1.41). Catalysed by 3-oxoacyl-[acyl-carrier-protein] synthase I: fabB; 3-oxoacyl-[acyl-carrier-protein] synthase II: fabF.
14) 3-Oxodecanoyl-[acp] <=> (3R)-3-Hydroxydecanoyl-[acyl-carrier protein]. (3R)-3-Hydroxydecanoyl-[acyl-carrier protein] + NADP+ <=> 3-Oxodecanoyl-[acp] + NADPH (R04534, EC 1.1.1.100). Catalysed by 3-oxoacyl-[acyl-carrier protein] reductase: fabG, R1T39_04520, R1T39_05245, R1T39_16485.
15) (3R)-3-Hydroxydecanoyl-[acyl-carrier protein] <=> trans-Dec-2-enoyl-[acp]. (3R)-3-Hydroxydecanoyl-[acyl-carrier protein] <=> trans-Dec-2-enoyl-[acp] + H2O (R04535, EC 4.2.1.59). Catalysed by 3-hydroxyacyl-[acyl-carrier protein] dehydratase / trans-2-decenoyl-[acyl-carrier protein] isomerase: fabA; 3-hydroxyacyl-[acyl-carrier-protein] dehydratase: fabZ.
16) trans-Dec-2-enoyl-[acp] <=> Decanoyl-[acp]. Decanoyl-[acp] + NAD+ <=> trans-Dec-2-enoyl-[acp] + NADH + H+ (R04961, EC 1.3.1.9). Catalysed by enoyl-[acyl-carrier protein] reductase I: fabI, R1T39_15440. Alternatively: Decanoyl-[acp] + NADP+ <=> trans-Dec-2-enoyl-[acp] + NADPH + H+ (R04962, EC 1.3.1.10). Catalysed by enoyl-[acyl-carrier protein] reductase I: fabI, R1T39_15440.
17) Decanoyl-[acp] + Malonyl-[acyl-carrier protein] <=> 3-Oxododecanoyl-[acp]. Decanoyl-[acp] + Malonyl-[acyl-carrier protein] <=> 3-Oxododecanoyl-[acp] + CO2 + Acyl-carrier protein (R04963, EC 2.3.1.179, 2.3.1.41). Catalysed by 3-oxoacyl-[acyl-carrier-protein] synthase I: fabB; 3-oxoacyl-[acyl-carrier-protein] synthase II: fabF.
18) 3-Oxododecanoyl-[acp] <=> (3R)-3-Hydroxydodecanoyl-[acyl-carrier protein]. (3R)-3-Hydroxydodecanoyl-[acyl-carrier protein] + NADP+ <=> 3-Oxododecanoyl-[acp] + NADPH + H+ (R04964, EC 1.1.1.100). Catalysed by 3-oxoacyl-[acyl-carrier protein] reductase: fabG, R1T39_04520, R1T39_05245, R1T39_16485.
19) (3R)-3-Hydroxydodecanoyl-[acyl-carrier protein] <=> trans-Dodec-2-enoyl-[acp]. (3R)-3-Hydroxydodecanoyl-[acyl-carrier protein] <=> trans-Dodec-2-enoyl-[acp] + H2O (R04965, EC 4.2.1.59). Catalysed by 3-hydroxyacyl-[acyl-carrier protein] dehydratase / trans-2-decenoyl-[acyl-carrier protein] isomerase: fabA; 3-hydroxyacyl-[acyl-carrier-protein] dehydratase: fabZ.
20) trans-Dodec-2-enoyl-[acp] <=> Dodecanoyl-[acyl-carrier protein]. Dodecanoyl-[acyl-carrier protein] + NAD+ <=> trans-Dodec-2-enoyl-[acp] + NADH + H+ (R04724, EC 1.3.1.9). Catalysed by enoyl-[acyl-carrier protein] reductase I: fabI, R1T39_15440. Alternatively: Dodecanoyl-[acyl-carrier protein] + NADP+ <=> trans-Dodec-2-enoyl-[acp] + NADPH + H+ (R04725, EC 1.3.1.10). Catalysed by enoyl-[acyl-carrier protein] reductase I: fabI, R1T39_15440.
21) Dodecanoyl-[acyl-carrier protein] + Malonyl-[acyl-carrier protein] <=> 3-Oxotetradecanoyl-[acp]. Dodecanoyl-[acyl-carrier protein] + Malonyl-[acyl-carrier protein] <=> 3-Oxotetradecanoyl-[acp] + CO2 + Acyl-carrier protein (R04726, EC 2.3.1.179, 2.3.1.41). Catalysed by 3-oxoacyl-[acyl-carrier-protein] synthase I: fabB; 3-oxoacyl-[acyl-carrier-protein] synthase II: fabF.
22) 3-Oxotetradecanoyl-[acp] <=> (3R)-3-Hydroxytetradecanoyl-[acyl-carrier protein]. (3R)-3-Hydroxytetradecanoyl-[acyl-carrier protein] + NADP+ <=> 3-Oxotetradecanoyl-[acp] + NADPH + H+ (R04566, EC 1.1.1.100). Catalysed by 3-oxoacyl-[acyl-carrier protein] reductase: fabG, R1T39_04520, R1T39_05245, R1T39_16485.
23) (3R)-3-Hydroxytetradecanoyl-[acyl-carrier protein] <=> trans-Tetradec-2-enoyl-[acp]. (3R)-3-Hydroxytetradecanoyl-[acyl-carrier protein] <=> trans-Tetradec-2-enoyl-[acp] + H2O (R04568, EC 4.2.1.59). Catalysed by 3-hydroxyacyl-[acyl-carrier protein] dehydratase / trans-2-decenoyl-[acyl-carrier protein] isomerase: fabA; 3-hydroxyacyl-[acyl-carrier-protein] dehydratase: fabZ.
24) trans-Tetradec-2-enoyl-[acp] <=> Tetradecanoyl-[acp]. Tetradecanoyl-[acp] + NAD+ <=> trans-Tetradec-2-enoyl-[acp] + NADH + H+ (R04966, EC 1.3.1.9). Catalysed by enoyl-[acyl-carrier protein] reductase I: fabI, R1T39_15440. Alternatively: Tetradecanoyl-[acp] + NADP+ <=> trans-Tetradec-2-enoyl-[acp] + NADPH + H+ (R04967, EC 1.3.1.10). Catalysed by enoyl-[acyl-carrier protein] reductase I: fabI, R1T39_15440.
25) Tetradecanoyl-[acp] + Malonyl-[acyl-carrier protein] <=> 3-Oxohexadecanoyl-[acp]. Tetradecanoyl-[acp] + Malonyl-[acyl-carrier protein] <=> 3-Oxohexadecanoyl-[acp] + CO2 + Acyl-carrier protein (R04968, EC 2.3.1.179, 2.3.1.41). Catalysed by 3-oxoacyl-[acyl-carrier-protein] synthase I: fabB; 3-oxoacyl-[acyl-carrier-protein] synthase II: fabF.
26) 3-Oxohexadecanoyl-[acp] <=> (3R)-3-Hydroxypalmitoyl-[acyl-carrier protein]. (3R)-3-Hydroxypalmitoyl-[acyl-carrier protein] + NADP+ <=> 3-Oxohexadecanoyl-[acp] + NADPH + H+ (R04543, EC 1.1.1.100). Catalysed by 3-oxoacyl-[acyl-carrier protein] reductase: fabG, R1T39_04520, R1T39_05245, R1T39_16485.
27) (3R)-3-Hydroxypalmitoyl-[acyl-carrier protein] <=> trans-Hexadec-2-enoyl-[acp]. (3R)-3-Hydroxypalmitoyl-[acyl-carrier protein] <=> trans-Hexadec-2-enoyl-[acp] + H2O (R04544, EC 4.2.1.59). Catalysed by 3-hydroxyacyl-[acyl-carrier protein] dehydratase / trans-2-decenoyl-[acyl-carrier protein] isomerase: fabA; 3-hydroxyacyl-[acyl-carrier-protein] dehydratase: fabZ.
28) trans-Hexadec-2-enoyl-[acp] <=> Hexadecanoyl-[acp]. Hexadecanoyl-[acp] + NAD+ <=> trans-Hexadec-2-enoyl-[acp] + NADH + H+ (R04969, EC 1.3.1.9). Catalysed by enoyl-[acyl-carrier protein] reductase I: fabI, R1T39_15440. Alternatively: Hexadecanoyl-[acp] + NADP+ <=> trans-Hexadec-2-enoyl-[acp] + NADPH + H+ (R04970, EC 1.3.1.10). Catalysed by enoyl-[acyl-carrier protein] reductase I: fabI, R1T39_15440.

[beta-Oxidation (module M00087, complete in this genome)]
1) Palmitoyl-CoA <=> trans-Hexadec-2-enoyl-CoA. Palmitoyl-CoA + FAD <=> trans-Hexadec-2-enoyl-CoA + FADH2 (R01279, EC 1.3.8.7). Catalysed by acyl-CoA dehydrogenase: R1T39_00055, R1T39_16420.
2) trans-Hexadec-2-enoyl-CoA <=> (S)-3-Hydroxyhexadecanoyl-CoA. (S)-3-Hydroxyhexadecanoyl-CoA <=> trans-Hexadec-2-enoyl-CoA + H2O (R04738, EC 4.2.1.17). Catalysed by 3-hydroxyacyl-CoA dehydrogenase / enoyl-CoA hydratase / 3-hydroxybutyryl-CoA epimerase: R1T39_07580.
3) (S)-3-Hydroxyhexadecanoyl-CoA <=> 3-Oxopalmitoyl-CoA. (S)-3-Hydroxyhexadecanoyl-CoA + NAD+ <=> 3-Oxopalmitoyl-CoA + NADH + H+ (R04737, EC 1.1.1.35). Catalysed by 3-hydroxyacyl-CoA dehydrogenase / enoyl-CoA hydratase / 3-hydroxybutyryl-CoA epimerase: R1T39_07580.
4) 3-Oxopalmitoyl-CoA <=> Tetradecanoyl-CoA + Acetyl-CoA. Reaction R03991.
5) Tetradecanoyl-CoA <=> trans-Tetradec-2-enoyl-CoA. Tetradecanoyl-CoA + FAD <=> trans-Tetradec-2-enoyl-CoA + FADH2 (R03990, EC 1.3.8.7). Catalysed by acyl-CoA dehydrogenase: R1T39_00055, R1T39_16420.
6) trans-Tetradec-2-enoyl-CoA <=> (S)-3-Hydroxytetradecanoyl-CoA. (S)-3-Hydroxytetradecanoyl-CoA <=> trans-Tetradec-2-enoyl-CoA + H2O (R04740, EC 4.2.1.17). Catalysed by 3-hydroxyacyl-CoA dehydrogenase / enoyl-CoA hydratase / 3-hydroxybutyryl-CoA epimerase: R1T39_07580.
7) (S)-3-Hydroxytetradecanoyl-CoA <=> 3-Oxotetradecanoyl-CoA. (S)-3-Hydroxytetradecanoyl-CoA + NAD+ <=> 3-Oxotetradecanoyl-CoA + NADH (R04739, EC 1.1.1.35). Catalysed by 3-hydroxyacyl-CoA dehydrogenase / enoyl-CoA hydratase / 3-hydroxybutyryl-CoA epimerase: R1T39_07580.
8) 3-Oxotetradecanoyl-CoA <=> Lauroyl-CoA + Acetyl-CoA. Reaction R03858.
9) Lauroyl-CoA <=> 2-trans-Dodecenoyl-CoA. Lauroyl-CoA + FAD <=> 2-trans-Dodecenoyl-CoA + FADH2 (R03857, EC 1.3.8.7). Catalysed by acyl-CoA dehydrogenase: R1T39_00055, R1T39_16420.
10) 2-trans-Dodecenoyl-CoA <=> (S)-3-Hydroxydodecanoyl-CoA. (S)-3-Hydroxydodecanoyl-CoA <=> 2-trans-Dodecenoyl-CoA + H2O (R04170, EC 4.2.1.17). Catalysed by 3-hydroxyacyl-CoA dehydrogenase / enoyl-CoA hydratase / 3-hydroxybutyryl-CoA epimerase: R1T39_07580.
11) (S)-3-Hydroxydodecanoyl-CoA <=> 3-Oxododecanoyl-CoA. (S)-3-Hydroxydodecanoyl-CoA + NAD+ <=> 3-Oxododecanoyl-CoA + NADH + H+ (R04741, EC 1.1.1.35). Catalysed by 3-hydroxyacyl-CoA dehydrogenase / enoyl-CoA hydratase / 3-hydroxybutyryl-CoA epimerase: R1T39_07580.
12) 3-Oxododecanoyl-CoA <=> Decanoyl-CoA + Acetyl-CoA. Reaction R04742.
13) Decanoyl-CoA <=> trans-Dec-2-enoyl-CoA. Decanoyl-CoA + FAD <=> trans-Dec-2-enoyl-CoA + FADH2 (R04754, EC 1.3.8.7). Catalysed by acyl-CoA dehydrogenase: R1T39_00055, R1T39_16420.
14) trans-Dec-2-enoyl-CoA <=> (S)-Hydroxydecanoyl-CoA. (S)-Hydroxydecanoyl-CoA <=> trans-Dec-2-enoyl-CoA + H2O (R04744, EC 4.2.1.17). Catalysed by 3-hydroxyacyl-CoA dehydrogenase / enoyl-CoA hydratase / 3-hydroxybutyryl-CoA epimerase: R1T39_07580.
15) (S)-Hydroxydecanoyl-CoA <=> 3-Oxodecanoyl-CoA. Reaction R04743.
16) 3-Oxodecanoyl-CoA <=> Octanoyl-CoA + Acetyl-CoA. Reaction R03778.
17) Octanoyl-CoA <=> trans-Oct-2-enoyl-CoA. Octanoyl-CoA + FAD <=> trans-Oct-2-enoyl-CoA + FADH2 (R03777, EC 1.3.8.7). Catalysed by acyl-CoA dehydrogenase: R1T39_00055, R1T39_16420.
18) trans-Oct-2-enoyl-CoA <=> (S)-3-Hydroxyoctanoyl-CoA. (S)-3-Hydroxyoctanoyl-CoA <=> trans-Oct-2-enoyl-CoA + H2O (R04746, EC 4.2.1.17). Catalysed by 3-hydroxyacyl-CoA dehydrogenase / enoyl-CoA hydratase / 3-hydroxybutyryl-CoA epimerase: R1T39_07580.
19) (S)-3-Hydroxyoctanoyl-CoA <=> 3-Oxooctanoyl-CoA. (S)-3-Hydroxyoctanoyl-CoA + NAD+ <=> 3-Oxooctanoyl-CoA + NADH + H+ (R04745, EC 1.1.1.35). Catalysed by 3-hydroxyacyl-CoA dehydrogenase / enoyl-CoA hydratase / 3-hydroxybutyryl-CoA epimerase: R1T39_07580.
20) 3-Oxooctanoyl-CoA <=> Hexanoyl-CoA + Acetyl-CoA. Reaction R04747.
21) Hexanoyl-CoA <=> trans-Hex-2-enoyl-CoA. Hexanoyl-CoA + FAD <=> trans-Hex-2-enoyl-CoA + FADH2 (R04751, EC 1.3.8.7). Catalysed by acyl-CoA dehydrogenase: R1T39_00055, R1T39_16420.
22) trans-Hex-2-enoyl-CoA <=> (S)-Hydroxyhexanoyl-CoA. (S)-Hydroxyhexanoyl-CoA <=> trans-Hex-2-enoyl-CoA + H2O (R04749, EC 4.2.1.17). Catalysed by 3-hydroxyacyl-CoA dehydrogenase / enoyl-CoA hydratase / 3-hydroxybutyryl-CoA epimerase: R1T39_07580.
23) (S)-Hydroxyhexanoyl-CoA <=> 3-Oxohexanoyl-CoA. (S)-Hydroxyhexanoyl-CoA + NAD+ <=> 3-Oxohexanoyl-CoA + NADH + H+ (R04748, EC 1.1.1.35). Catalysed by 3-hydroxyacyl-CoA dehydrogenase / enoyl-CoA hydratase / 3-hydroxybutyryl-CoA epimerase: R1T39_07580.
24) 3-Oxohexanoyl-CoA <=> Butanoyl-CoA + Acetyl-CoA. Acetyl-CoA + Butanoyl-CoA <=> CoA + 3-Oxohexanoyl-CoA (R01177, EC 2.3.1.9). Catalysed by acetyl-CoA C-acetyltransferase: R1T39_08010, R1T39_09310, R1T39_12340.
25) Butanoyl-CoA <=> Crotonoyl-CoA. Butanoyl-CoA + FAD <=> FADH2 + Crotonoyl-CoA (R01175, EC 1.3.8.7). Catalysed by acyl-CoA dehydrogenase: R1T39_00055, R1T39_16420.
26) Crotonoyl-CoA <=> (S)-3-Hydroxybutanoyl-CoA. (S)-3-Hydroxybutanoyl-CoA <=> Crotonoyl-CoA + H2O (R03026, EC 4.2.1.17). Catalysed by 3-hydroxyacyl-CoA dehydrogenase / enoyl-CoA hydratase / 3-hydroxybutyryl-CoA epimerase: R1T39_07580.
27) (S)-3-Hydroxybutanoyl-CoA <=> Acetoacetyl-CoA. (S)-3-Hydroxybutanoyl-CoA + NAD+ <=> Acetoacetyl-CoA + NADH + H+ (R01975, EC 1.1.1.35). Catalysed by 3-hydroxyacyl-CoA dehydrogenase / enoyl-CoA hydratase / 3-hydroxybutyryl-CoA epimerase: R1T39_07580.
28) Acetoacetyl-CoA <=> Acetyl-CoA. 2 Acetyl-CoA <=> CoA + Acetoacetyl-CoA (R00238, EC 2.3.1.9). Catalysed by acetyl-CoA C-acetyltransferase: R1T39_08010, R1T39_09310, R1T39_12340.

[Pentose phosphate pathway (Pentose phosphate cycle) (module M00004, complete in this genome)]
1) beta-D-Glucose 6-phosphate <=> D-Glucono-1,5-lactone 6-phosphate. beta-D-Glucose 6-phosphate + NADP+ <=> D-Glucono-1,5-lactone 6-phosphate + NADPH + H+ (R02736, EC 1.1.1.363, 1.1.1.49). Catalysed by glucose-6-phosphate 1-dehydrogenase: zwf (R1T39_03715), zwf (R1T39_13370). Alternatively: beta-D-Glucose 6-phosphate + NAD+ <=> D-Glucono-1,5-lactone 6-phosphate + NADH + H+ (R10907, EC 1.1.1.363). Catalysed by glucose-6-phosphate 1-dehydrogenase: zwf.
2) D-Glucono-1,5-lactone 6-phosphate <=> 6-Phospho-D-gluconate. D-Glucono-1,5-lactone 6-phosphate + H2O <=> 6-Phospho-D-gluconate (R02035, EC 3.1.1.31). Catalysed by 6-phosphogluconolactonase: pgl (R1T39_03710).
3) 6-Phospho-D-gluconate <=> D-Ribulose 5-phosphate. 6-Phospho-D-gluconate + NADP+ <=> D-Ribulose 5-phosphate + CO2 + NADPH + H+ (R01528, EC 1.1.1.44). Catalysed by 6-phosphogluconate dehydrogenase: gndA (R1T39_15665). Alternatively: 6-Phospho-D-gluconate + NAD+ <=> D-Ribulose 5-phosphate + CO2 + NADH + H+ (R10221, EC 1.1.1.343). Catalysed by 6-phosphogluconate dehydrogenase: gndA.
4) D-Ribulose 5-phosphate <=> D-Xylulose 5-phosphate (R01529, EC 5.1.3.1). Catalysed by ribulose-phosphate 3-epimerase: rpe (R1T39_13575).
5) From the product of step 3: D-Ribulose 5-phosphate <=> D-Ribose 5-phosphate. D-Ribose 5-phosphate <=> D-Ribulose 5-phosphate (R01056, EC 5.3.1.6). Catalysed by ribose 5-phosphate isomerase A: rpiA (R1T39_06055); ribose 5-phosphate isomerase B: rpiB (R1T39_01995).
6) D-Ribose 5-phosphate + D-Xylulose 5-phosphate <=> Sedoheptulose 7-phosphate + D-Glyceraldehyde 3-phosphate. Sedoheptulose 7-phosphate + D-Glyceraldehyde 3-phosphate <=> D-Ribose 5-phosphate + D-Xylulose 5-phosphate (R01641, EC 2.2.1.1). Catalysed by transketolase: R1T39_04395, R1T39_04400.
7) Sedoheptulose 7-phosphate + D-Glyceraldehyde 3-phosphate <=> D-Erythrose 4-phosphate + D-Fructose 6-phosphate (R08575, EC 2.2.1.2). Catalysed by transaldolase: fsa (R1T39_07400).
8) D-Erythrose 4-phosphate + D-Xylulose 5-phosphate <=> D-Fructose 6-phosphate + D-Glyceraldehyde 3-phosphate. D-Fructose 6-phosphate + D-Glyceraldehyde 3-phosphate <=> D-Erythrose 4-phosphate + D-Xylulose 5-phosphate (R01067, EC 2.2.1.1). Catalysed by transketolase: R1T39_04395, R1T39_04400.
9) D-Fructose 6-phosphate <=> alpha-D-Glucose 6-phosphate. alpha-D-Glucose 6-phosphate <=> D-Fructose 6-phosphate (R13199, EC 5.3.1.9). Catalysed by glucose-6-phosphate isomerase: pgi (R1T39_03705).
10) alpha-D-Glucose 6-phosphate <=> beta-D-Glucose 6-phosphate (R02739, EC 5.3.1.9). Catalysed by glucose-6-phosphate isomerase: pgi.

[Valine/isoleucine biosynthesis, pyruvate => valine / 2-oxobutanoate => isoleucine (module M00019, complete in this genome)]
1) Pyruvate <=> (S)-2-Acetolactate. (S)-2-Acetolactate + CO2 <=> 2 Pyruvate (R00226, EC 2.2.1.6). Catalysed by acetolactate synthase I/II/III large subunit: R1T39_04715, R1T39_16145; acetolactate synthase I/III small subunit: ilvN (R1T39_04720).
2) (S)-2-Acetolactate <=> 3-Hydroxy-3-methyl-2-oxobutanoic acid (R05071, EC 1.1.1.86). Catalysed by ketol-acid reductoisomerase: ilvC (R1T39_05890).
3) 3-Hydroxy-3-methyl-2-oxobutanoic acid => (R)-2,3-Dihydroxy-3-methylbutanoate. (R)-2,3-Dihydroxy-3-methylbutanoate + NADP+ <=> 3-Hydroxy-3-methyl-2-oxobutanoic acid + NADPH + H+ (R04440, EC 1.1.1.86). Catalysed by ketol-acid reductoisomerase: ilvC.
- Alternative to steps 2-3: (S)-2-Acetolactate => (R)-2,3-Dihydroxy-3-methylbutanoate. (R)-2,3-Dihydroxy-3-methylbutanoate + NADP+ <=> (S)-2-Acetolactate + NADPH + H+ (R04439, EC 1.1.1.86). Catalysed by ketol-acid reductoisomerase: ilvC.
4) (R)-2,3-Dihydroxy-3-methylbutanoate <=> 3-Methyl-2-oxobutanoic acid. (R)-2,3-Dihydroxy-3-methylbutanoate <=> 3-Methyl-2-oxobutanoic acid + H2O (R04441, EC 4.2.1.9). Catalysed by dihydroxy-acid dehydratase: ilvD (R1T39_09815), ilvD (R1T39_14065).
5) 3-Methyl-2-oxobutanoic acid <=> L-Valine. L-Valine + 2-Oxoglutarate <=> 3-Methyl-2-oxobutanoic acid + L-Glutamate (R01214, EC 2.6.1.42). Catalysed by branched-chain amino acid aminotransferase: R1T39_13605, R1T39_14940.
6) New starting compound: 2-Oxobutanoate <=> (S)-2-Aceto-2-hydroxybutanoate. Pyruvate + 2-Oxobutanoate <=> (S)-2-Aceto-2-hydroxybutanoate + CO2 (R08648, EC 2.2.1.6). Catalysed by acetolactate synthase I/II/III large subunit: R1T39_04715, R1T39_16145; acetolactate synthase I/III small subunit: ilvN.
7) (S)-2-Aceto-2-hydroxybutanoate <=> (R)-3-Hydroxy-3-methyl-2-oxopentanoate (R05069, EC 1.1.1.86). Catalysed by ketol-acid reductoisomerase: ilvC.
8) (R)-3-Hydroxy-3-methyl-2-oxopentanoate => (R)-2,3-Dihydroxy-3-methylpentanoate. (R)-2,3-Dihydroxy-3-methylpentanoate + NADP+ <=> (R)-3-Hydroxy-3-methyl-2-oxopentanoate + NADPH + H+ (R05068, EC 1.1.1.86). Catalysed by ketol-acid reductoisomerase: ilvC.
9) (R)-2,3-Dihydroxy-3-methylpentanoate <=> (S)-3-Methyl-2-oxopentanoic acid. (R)-2,3-Dihydroxy-3-methylpentanoate <=> (S)-3-Methyl-2-oxopentanoic acid + H2O (R05070, EC 4.2.1.9). Catalysed by dihydroxy-acid dehydratase: ilvD.
10) (S)-3-Methyl-2-oxopentanoic acid <=> L-Isoleucine. L-Isoleucine + 2-Oxoglutarate <=> (S)-3-Methyl-2-oxopentanoic acid + L-Glutamate (R02199, EC 2.6.1.42). Catalysed by branched-chain amino acid aminotransferase: R1T39_13605, R1T39_14940.

[De novo purine biosynthesis, PRPP + glutamine => IMP (module M00048, complete in this genome)]
1) 5-Phospho-alpha-D-ribose 1-diphosphate + L-Glutamine <=> 5-Phosphoribosylamine. 5-Phosphoribosylamine + Diphosphate + L-Glutamate <=> L-Glutamine + 5-Phospho-alpha-D-ribose 1-diphosphate + H2O (R01072, EC 2.4.2.14). Catalysed by amidophosphoribosyltransferase: purF (R1T39_02055).
2) 5-Phosphoribosylamine <=> 5'-Phosphoribosylglycinamide. ATP + 5-Phosphoribosylamine + Glycine <=> ADP + Orthophosphate + 5'-Phosphoribosylglycinamide (R04144, EC 6.3.4.13). Catalysed by phosphoribosylamine---glycine ligase: purD (R1T39_06010).
3) 5'-Phosphoribosylglycinamide <=> 5'-Phosphoribosyl-N-formylglycinamide. 10-Formyltetrahydrofolate + 5'-Phosphoribosylglycinamide <=> Tetrahydrofolate + 5'-Phosphoribosyl-N-formylglycinamide (R04325, EC 2.1.2.2). Catalysed by phosphoribosylglycinamide formyltransferase 1: purN (R1T39_02800).
4) 5'-Phosphoribosyl-N-formylglycinamide <=> 2-(Formamido)-N1-(5'-phosphoribosyl)acetamidine. ATP + 5'-Phosphoribosyl-N-formylglycinamide + L-Glutamine + H2O <=> ADP + Orthophosphate + 2-(Formamido)-N1-(5'-phosphoribosyl)acetamidine + L-Glutamate (R04463, EC 6.3.5.3). Catalysed by phosphoribosylformylglycinamidine synthase subunit PurS: purS (R1T39_02850); phosphoribosylformylglycinamidine synthase subunit PurQ / glutaminase: purQ (R1T39_02855); phosphoribosylformylglycinamidine synthase subunit PurL: purL (R1T39_02150).
5) 2-(Formamido)-N1-(5'-phosphoribosyl)acetamidine <=> Aminoimidazole ribotide. ATP + 2-(Formamido)-N1-(5'-phosphoribosyl)acetamidine <=> ADP + Orthophosphate + Aminoimidazole ribotide (R04208, EC 6.3.3.1). Catalysed by phosphoribosylformylglycinamidine cyclo-ligase: purM (R1T39_02795).
6) Aminoimidazole ribotide <=> 5-Carboxyamino-1-(5-phospho-D-ribosyl)imidazole. Reaction R07404.
7) 5-Carboxyamino-1-(5-phospho-D-ribosyl)imidazole <=> 1-(5-Phospho-D-ribosyl)-5-amino-4-imidazolecarboxylate (R07405, EC 5.4.99.18). Catalysed by 5-(carboxyamino)imidazole ribonucleotide mutase: purE (R1T39_07800).
8) 1-(5-Phospho-D-ribosyl)-5-amino-4-imidazolecarboxylate <=> 1-(5'-Phosphoribosyl)-5-amino-4-(N-succinocarboxamide)-imidazole. Reaction R04591.
9) 1-(5'-Phosphoribosyl)-5-amino-4-(N-succinocarboxamide)-imidazole <=> 1-(5'-Phosphoribosyl)-5-amino-4-imidazolecarboxamide. 1-(5'-Phosphoribosyl)-5-amino-4-(N-succinocarboxamide)-imidazole <=> Fumarate + 1-(5'-Phosphoribosyl)-5-amino-4-imidazolecarboxamide (R04559, EC 4.3.2.2). Catalysed by adenylosuccinate lyase: purB (R1T39_01005).
10) 1-(5'-Phosphoribosyl)-5-amino-4-imidazolecarboxamide <=> 1-(5'-Phosphoribosyl)-5-formamido-4-imidazolecarboxamide. 10-Formyltetrahydrofolate + 1-(5'-Phosphoribosyl)-5-amino-4-imidazolecarboxamide <=> Tetrahydrofolate + 1-(5'-Phosphoribosyl)-5-formamido-4-imidazolecarboxamide (R04560, EC 2.1.2.3). Catalysed by phosphoribosylaminoimidazolecarboxamide formyltransferase / IMP cyclohydrolase: purH (R1T39_12435).
11) 1-(5'-Phosphoribosyl)-5-formamido-4-imidazolecarboxamide <=> IMP. IMP + H2O <=> 1-(5'-Phosphoribosyl)-5-formamido-4-imidazolecarboxamide (R01127, EC 3.5.4.10). Catalysed by phosphoribosylaminoimidazolecarboxamide formyltransferase / IMP cyclohydrolase: purH.

[Ethylmalonyl pathway (module M00373, complete in this genome)]
1) Acetyl-CoA <=> Acetoacetyl-CoA. Reaction R00238 (R1T39_08010, R1T39_09310, R1T39_12340), as in step 28 of module M00087.
2) Acetoacetyl-CoA <=> (R)-3-Hydroxybutanoyl-CoA. (R)-3-Hydroxybutanoyl-CoA + NADP+ <=> Acetoacetyl-CoA + NADPH + H+ (R01977, EC 1.1.1.36). Catalysed by acetoacetyl-CoA reductase: phbB (R1T39_08015).
3) (R)-3-Hydroxybutanoyl-CoA <=> Crotonoyl-CoA. Reaction R03027.
4) Crotonoyl-CoA <=> (2S)-Ethylmalonyl-CoA. (2S)-Ethylmalonyl-CoA + NADP+ <=> Crotonoyl-CoA + CO2 + NADPH + H+ (R09291, EC 1.3.1.85). Catalysed by crotonyl-CoA carboxylase/reductase: ccrA (R1T39_14875).
5) (2S)-Ethylmalonyl-CoA <=> (2R)-Ethylmalonyl-CoA (R09979, EC 5.1.99.1). Catalysed by methylmalonyl-CoA/ethylmalonyl-CoA epimerase: mce (R1T39_12760).
6) (2R)-Ethylmalonyl-CoA <=> (2S)-Methylsuccinyl-CoA. Reaction R09292.
7) (2S)-Methylsuccinyl-CoA <=> 2-Methylfumaryl-CoA. Reaction R09293.
8) 2-Methylfumaryl-CoA <=> L-erythro-3-Methylmalyl-CoA. L-erythro-3-Methylmalyl-CoA <=> 2-Methylfumaryl-CoA + H2O (R05076, EC 4.2.1.148). Catalysed by 2-methylfumaryl-CoA hydratase: R1T39_14790.
9) L-erythro-3-Methylmalyl-CoA <=> Propanoyl-CoA + Glyoxylate. Propanoyl-CoA + Glyoxylate <=> L-erythro-3-Methylmalyl-CoA (R00934, EC 4.1.3.24). Catalysed by malyl-CoA/(S)-citramalyl-CoA lyase: R1T39_09450.
10) Glyoxylate <=> L-Malyl-CoA. L-Malyl-CoA <=> Acetyl-CoA + Glyoxylate (R00473, EC 4.1.3.24). Catalysed by malyl-CoA/(S)-citramalyl-CoA lyase: R1T39_09450.
11) L-Malyl-CoA <=> (S)-Malate. Reaction R10612.
12) From the product of step 9: Propanoyl-CoA <=> (S)-Methylmalonyl-CoA. Reaction R01859.
13) (S)-Methylmalonyl-CoA <=> (R)-Methylmalonyl-CoA. (R)-Methylmalonyl-CoA <=> (S)-Methylmalonyl-CoA (R02765, EC 5.1.99.1). Catalysed by methylmalonyl-CoA/ethylmalonyl-CoA epimerase: mce.
14) (R)-Methylmalonyl-CoA <=> Succinyl-CoA (R00833, EC 5.4.99.2). Catalysed by methylmalonyl-CoA mutase: scpA (R1T39_06645).

[Lysine biosynthesis, succinyl-DAP pathway, aspartate => lysine (module M00016, complete in this genome)]
1) L-Aspartate <=> 4-Phospho-L-aspartate. ATP + L-Aspartate <=> ADP + 4-Phospho-L-aspartate (R00480, EC 2.7.2.4). Catalysed by aspartate kinase: R1T39_10330.
2) 4-Phospho-L-aspartate <=> L-Aspartate 4-semialdehyde. Reaction R02291.
3) L-Aspartate 4-semialdehyde <=> (2S,4S)-4-Hydroxy-2,3,4,5-tetrahydrodipicolinate. Reaction R10147.
4) (2S,4S)-4-Hydroxy-2,3,4,5-tetrahydrodipicolinate <=> 2,3,4,5-Tetrahydrodipicolinate. 2,3,4,5-Tetrahydrodipicolinate + NAD+ + H2O <=> (2S,4S)-4-Hydroxy-2,3,4,5-tetrahydrodipicolinate + NADH + H+ (R04198, EC 1.17.1.8). Catalysed by 4-hydroxy-tetrahydrodipicolinate reductase: dapB (R1T39_12405). Alternatively: 2,3,4,5-Tetrahydrodipicolinate + NADP+ + H2O <=> (2S,4S)-4-Hydroxy-2,3,4,5-tetrahydrodipicolinate + NADPH + H+ (R04199, EC 1.17.1.8). Catalysed by 4-hydroxy-tetrahydrodipicolinate reductase: dapB.
5) 2,3,4,5-Tetrahydrodipicolinate <=> N-Succinyl-2-L-amino-6-oxoheptanedioate. Succinyl-CoA + 2,3,4,5-Tetrahydrodipicolinate + H2O <=> CoA + N-Succinyl-2-L-amino-6-oxoheptanedioate (R04365, EC 2.3.1.117). Catalysed by 2,3,4,5-tetrahydropyridine-2,6-dicarboxylate N-succinyltransferase: dapD (R1T39_10135).
6) N-Succinyl-2-L-amino-6-oxoheptanedioate <=> N-Succinyl-LL-2,6-diaminoheptanedioate. N-Succinyl-LL-2,6-diaminoheptanedioate + 2-Oxoglutarate <=> N-Succinyl-2-L-amino-6-oxoheptanedioate + L-Glutamate (R04475, EC 2.6.1.17). Catalysed by acetylornithine/N-succinyldiaminopimelate aminotransferase: R1T39_15640.
7) N-Succinyl-LL-2,6-diaminoheptanedioate <=> LL-2,6-Diaminoheptanedioate. N-Succinyl-LL-2,6-diaminoheptanedioate + H2O <=> Succinate + LL-2,6-Diaminoheptanedioate (R02734, EC 3.5.1.18). Catalysed by succinyl-diaminopimelate desuccinylase: dapE (R1T39_10120).
8) LL-2,6-Diaminoheptanedioate <=> meso-2,6-Diaminoheptanedioate (R02735, EC 5.1.1.7). Catalysed by diaminopimelate epimerase: dapF (R1T39_11390).
9) meso-2,6-Diaminoheptanedioate <=> L-Lysine. meso-2,6-Diaminoheptanedioate <=> L-Lysine + CO2 (R00451, EC 4.1.1.20). Catalysed by diaminopimelate decarboxylase: lysA (R1T39_14705).

[Gluconeogenesis, oxaloacetate => fructose-6P (module M00003, complete in this genome)]
1) Oxaloacetate <=> Phosphoenolpyruvate. Reaction R00431 or R00726 or R00341.
2) Phosphoenolpyruvate <=> 2-Phospho-D-glycerate. 2-Phospho-D-glycerate <=> Phosphoenolpyruvate + H2O (R00658, EC 4.2.1.11). Catalysed by enolase 1/2/3: eno (R1T39_02605).
3) 2-Phospho-D-glycerate <=> 3-Phospho-D-glycerate (R01518, EC 5.4.2.12). Catalysed by 2,3-bisphosphoglycerate-independent phosphoglycerate mutase: gpmI (R1T39_09850).
4) 3-Phospho-D-glycerate <=> 3-Phospho-D-glyceroyl phosphate. ATP + 3-Phospho-D-glycerate <=> ADP + 3-Phospho-D-glyceroyl phosphate (R01512, EC 2.7.2.3). Catalysed by phosphoglycerate kinase: R1T39_01840.
